1324352.13 (emmamglass/ProbioticsAndWomensHealth): Peptidoglycan biosynthesis
Organism: Chryseobacterium gallinarum
8 reactions and 10 genes.
The model file names no subsystems; reactions are grouped by the subsystem or pathway that their identifiers have in BiGG, VMH, KEGG or MetaCyc, so a group may be only a fragment of its pathway.
The model names genes by KEGG entries, such as hmo:HM1_1592. These are probably homologs, not this organism's own genes.

- UDP-N-acetylmuramoyl-L-alanyl-D-glutamyl-L-lysine + ATP + Ala-Ala ⇌ UDP-N-acetylmuramoyl-L-alanyl-D-glutamyl-L-lysyl-D-alanyl-D-alanine + ADP + Phosphate + H+ in the cytosol. Udp-N-Acetylmuramoyl-L-Alanyl-D-Glutamyl-L-Lysine:Alanyl-D-Alanine Ligase (Adp-Forming) (EC 6.3.2.10), encoded by hmo:HM1_1592 or net:Neut_0907 or cgn:OK18_01200.
- Bactoprenyl diphosphate + H2O → Phosphate + 2 H+ + Undecaprenylphosphate in the cytosol. Undecaprenyl-diphosphate phosphohydrolase (EC 3.6.1.27), encoded by psed:DM292_00360 or sdj:NCTC13534_03031 or cgn:OK18_15610 or cgn:OK18_14255 or tee:Tel_07705.
- UDPMurAc(oyl-L-Ala-D-gamma-Glu-L-Lys-D-Ala-D-Ala) + Undecaprenylphosphate ⇌ MurAc(oyl-L-Ala-D-gamma-Glu-L-Lys-D-Ala-D-Ala)-diphospho- undecaprenol + UMP in the cytosol. Udpmurac(Oyl-L-Ala-D-Gamma-Glu-L-Lys-D-Ala-D-Ala):Undecaprenyl-Phosphate Phospho-N-Acetylmuramoyl-Pentapeptide-Transferase (EC 2.7.8.13), encoded by cgn:OK18_07270.
- Undecaprenylphosphate + UDP-N-acetylmuramoyl-L-alanyl-D-glutamyl-6-carboxy-L-lysyl-D-alanyl- D-alanine ⇌ Undecaprenyl-diphospho-N-acetylmuramoyl-L-alanyl-D-glutamyl-meso-2-6-diaminopimeloyl-D-alanyl-D-alanine + UMP in the cytosol. Udp-N-Acetylmuramoyl-L-Alanyl-Gamma-D-Glutamyl-Meso-2,6-Diaminopimeloyl-D-Alanyl-D-Alanine:Undecaprenyl-Phosphate Phospho-N-Acetylmuramoyl-Pentapeptide-Transferase (EC 2.7.8.13), encoded by cgn:OK18_07270.
- Undecaprenyl-diphospho-N-acetylmuramoyl-L-alanyl-D-glutamyl-meso-2-6-diaminopimeloyl-D-alanyl-D-alanine + UDP-N-acetylglucosamine ⇌ Undecaprenyl-diphospho-N-acetylmuramoyl--N-acetylglucosamine-L-ala-D-glu-meso-2-6-diaminopimeloyl-D-ala-D-ala + UDP in the cytosol. Udp-N-Acetyl-D-Glucosamine:Undecaprenyl-Diphospho-N-Acetylmuramoyl-L-Alanyl-Gamma-D-Glutamyl-Meso-2,6-Diaminopimeloyl-D-Alanyl-D-Alanine 4-Beta-N-Acetylglucosaminlytransferase (EC 2.4.1.227), encoded by cgn:OK18_07285.
- UDP-N-acetylglucosamine + MurAc(oyl-L-Ala-D-gamma-Glu-L-Lys-D-Ala-D-Ala)-diphospho- undecaprenol ⇌ Undecaprenyl-diphospho-N-acetylmuramoyl-(N-acetylglucosamine)-L-alanyl-gamma-D-glutamyl-L-lysyl-D-alanyl-D-alanine + UDP in the cytosol. Udp-N-Acetyl-D-Glucosamine:N-Acetyl-Alpha-D-Muramyl(Oyl-L-Ala-Gamma-D-Glu-L-Lys-D-Ala-D-Ala)-Diphosphoundecaprenol 4-Beta-N-Acetylglucosaminlytransferase (EC 2.4.1.227), encoded by cgn:OK18_07285.
- ATP + L-Lysine + UDP-N-acetylmuramoyl-L-alanyl-D-glutamate → UDP-N-acetylmuramoyl-L-alanyl-gamma-D-glutamyl-L-lysine + ADP + Phosphate + H+ in the cytosol. UDP-N-acetylmuramoyl-L-alanyl-D-glutamate:L-lysine ligase (EC 6.3.2.7), no gene assigned.
- ATP + Ala-Ala + UDP-N-acetylmuramoyl-L-alanyl-gamma-D-glutamyl-L-lysine → UDPMurAc(oyl-L-Ala-D-gamma-Glu-L-Lys-D-Ala-D-Ala) + ADP + Phosphate + H+ in the cytosol. UDP-N-acetylmuramoyl-L-alanyl-D-glutamyl-L-lysine:alanyl-D-alanine (EC 6.3.2.10), no gene assigned.

Genes: hmo:HM1_1592, net:Neut_0907, cgn:OK18_01200, cgn:OK18_07270, psed:DM292_00360, sdj:NCTC13534_03031, cgn:OK18_15610, cgn:OK18_14255, tee:Tel_07705, cgn:OK18_07285